AGORA2 Enterococcus faecalis TX0309A: Tyrosine metabolism
Organism: Enterococcus faecalis TX0309A
7 reactions and 13 genes.

reaction | equation | compartment | EC | gene rule | PMID
34DHOXPEGOX: 3, 4-Dihydroxyphenylethyleneglycol:NAD+ Oxidoreductase | 3,4-Dihydroxymandelaldehyde + H+ + NADH <=> 3,4-Dihydroxyphenylethyleneglycol + NAD+ | cytosol | 1.1.1.1 | HMPREF9506_RS14840 or WP_002382342.1 or WP_002387385.1 or HMPREF9506_RS15740 or HMPREF9506_RS10155 | -
3HLYTCL: 3-Hydroxy-L-Tyrosine Carboxy-Lyase | L-dopa + H+ => CO2 + Dopamine | cytosol | 4.1.1.28 | 749503.3.1417.peg | -
PPND: prephenate dehydrogenase | NAD+ + Prephenate => 3-(4-hydroxyphenyl)pyruvate + CO2 + NADH | cytosol | 1.3.1.12 | 749503.3.2381_15.peg | -
TYRTA: Tyrosine Transaminase | 2-Oxoglutarate + L-tyrosine <=> 3-(4-hydroxyphenyl)pyruvate + L-glutamate | cytosol | 2.6.1.1, 2.6.1.5, 2.6.1.57, 2.6.1.9 | 749503.3.1227_21.peg or 749503.3.2671_21.peg or 749503.3.930_21.peg | -
PPND2: PrephenateNADP+ oxidoreductase(decarboxylating) | NADP+ + Prephenate => 3-(4-hydroxyphenyl)pyruvate + CO2 + NADPH | cytosol | 1.3.1.13 | HMPREF9506_RS16070 or WP_002382322.1 | -
PTPT: ATP:[protein]-L-tyrosine O-phosphotransferase (receptor-type) | ATP + H+ + Protein tyrosine <=> Protein Tyrosine Phosphate + ADP | cytosol | - | WP_002399873.1 | -
TYRCBOX: L-Tyrosine Carboxy-Lyase | H+ + L-tyrosine => CO2 + Tyramine | cytosol | 4.1.1.25, 4.1.1.28 | 749503.3.1417.peg | -

Genes: HMPREF9506_RS14840, WP_002382342.1, WP_002387385.1, HMPREF9506_RS15740, HMPREF9506_RS10155, 749503.3.1417.peg, 749503.3.2381_15.peg, HMPREF9506_RS16070, WP_002382322.1, WP_002399873.1, 749503.3.1227_21.peg, 749503.3.2671_21.peg, 749503.3.930_21.peg